AGORA2 Streptococcus agalactiae FSL S3 128: Vitamin B12 metabolism
Organism: Streptococcus agalactiae FSL S3 128
10 reactions.

reaction | equation | compartment | EC | gene rule | PMID
Cobinamide adenyltransferase | ATP + Cobinamide + H+ <=> Adenosyl cobinamide + triphosphate(5-) | cytosol | 2.5.1.17 | - | -
Adenosyl cobinamide kinase | Adenosyl cobinamide + ATP => Adenosyl cobinamide phosphate + ADP + H+ | cytosol | 2.7.1.156 | - | -
Adenosyl cobinamide phosphate guanyltransferase | Adenosyl cobinamide phosphate + GTP + H+ => Adenosine-GDP-cobinamide + Diphosphate | cytosol | 2.7.1.156 | - | -
Adenosylcobalamin 5-phosphate synthase | Adenosine-GDP-cobinamide + N1-(alpha-D-ribosyl)-5,6-dimethylbenzimidazole => Adenosylcobalamin + GMP + H+ | cytosol | 3.1.3.73 | - | -
Oxygen Independent coproporphyrinogen-III oxidase | 2 S-Adenosyl-L-methionine + Coproporphyrinogen III => 2 CO2 + 2 5-Deoxyadenosine + 2 L-methionine + Protoporphyrinogen IX | cytosol | 1.3.99.22 | - | -
protoporphyrinogen oxidase (anaerobic) | 3 Fumarate + Protoporphyrinogen IX => Protoporphyrin + 3 Succinate | cytosol | 1.3.3.4 | - | -
alpha-ribazole 5-phosphate phosphatase | N1-(5-Phospho-alpha-D-ribosyl)-5,6-dimethylbenzimidazole + H2O => phosphate + N1-(alpha-D-ribosyl)-5,6-dimethylbenzimidazole | cytosol | 3.1.3.- | - | -
uroporphyrinogen methyltransferase | 2 S-Adenosyl-L-methionine + Uroporphyrinogen III => 2 S-Adenosyl-L-homocysteine + dihydrosirohydrochlorin + H+ | cytosol | 2.1.1.107 | - | -
sirohydrochlorin dehydrogenase (NAD) | dihydrosirohydrochlorin + NAD+ => H+ + NADH + sirohydrochlorin | cytosol | 1.3.1.76, 2.1.1.107 | - | -
sirohydrochlorin ferrochelatase | Fe2+ + sirohydrochlorin => 3 H+ + Siroheme | cytosol | 2.1.1.107, 1.3.1.76, 4.99.1.4 | - | -